# Cardiolipin Biosynthesis CL(18:1(9Z)/18:1(9Z)/22:5(4Z,7Z,10Z,13Z,16Z)/20:2(11Z,14Z)) (SMP0292158)

Organism: Mus musculus
Category: Metabolite Pathway / Metabolic

## Description
Cardiolipin (CL) is an important component of the inner mitochondrial membrane where it constitutes about 20% of the total lipid composition. It is essential for the optimal function of numerous enzymes that are involved in mitochondrial energy metabolism (Wikipedia). Cardiolipin biosynthesis occurs mainly in the mitochondria, but there also exists an alternative synthesis route for CDP-diacylglycerol that takes place in the endoplasmic reticulum. This second route may supplement this pathway. All membrane-localized enzymes are coloured dark green in the image. First, dihydroxyacetone phosphate (or glycerone phosphate) from glycolysis is used by the cytosolic enzyme glycerol-3-phosphate dehydrogenase [NAD(+)] to synthesize sn-glycerol 3-phosphate. Second, the mitochondrial outer membrane enzyme glycerol-3-phosphate acyltransferase esterifies an acyl-group to the sn-1 position of sn-glycerol 3-phosphate to form 1-acyl-sn-glycerol 3-phosphate (lysophosphatidic acid or LPA). Third, the enzyme 1-acyl-sn-glycerol-3-phosphate acyltransferase converts LPA into phosphatidic acid (PA or 1,2-diacyl-sn-glycerol 3-phosphate) by esterifying an acyl-group to the sn-2 position of the glycerol backbone. PA is then transferred to the inner mitochondrial membrane to continue cardiolipin synthesis. Fourth, magnesium-dependent phosphatidate cytidylyltransferase catalyzes the conversion of PA into CDP-diacylglycerol. Fifth, CDP-diacylglycerol--glycerol-3-phosphate 3-phosphatidyltransferase synthesizes phosphatidylglycerophosphate (PGP). Sixth, phosphatidylglycerophosphatase and protein-tyrosine phosphatase dephosphorylates PGP to form phosphatidylglycerol (PG). Last, cardiolipin synthase catalyzes the synthesis of cardiolipin by transferring a phosphatidyl group from a second CDP-diacylglycerol to PG. It requires a divalent metal cation cofactor.

## Reactions among these elements
1. Dihydroxyacetone phosphate + NADH => Glycerol 3-phosphate + NAD; catalysed by Glycerol-3-phosphate dehydrogenase [NAD(+)], cytoplasmic (Gpd1)
2. Oleoyl-CoA + Glycerol 3-phosphate => Coenzyme A + LysoPA(18:1(9Z)/0:0); catalysed by Glycerol-3-phosphate acyltransferase (Gpam), glycerol-3-phosphate acyltransferase
3. LysoPA(18:1(9Z)/0:0) + Oleoyl-CoA => PA(18:1(9Z)/18:1(9Z)) + Coenzyme A; catalysed by 1-Acyl-sn-glycerol-3-phosphate acyltransferase epsilon (Agpat5)
4. Cytidine triphosphate + PA(18:1(9Z)/18:1(9Z)) => Pyrophosphate + CDP-DG(18:1(9Z)/18:1(9Z)); catalysed by Phosphatidate cytidylyltransferase 2 (Cds2)
5. CDP-DG(18:1(9Z)/18:1(9Z)) + Glycerol 3-phosphate => PGP(18:1(9Z)/18:1(9Z)) + Cytidine monophosphate; catalysed by CDP-diacylglycerol--glycerol-3-phosphate 3-phosphatidyltransferase, mitochondrial (Pgs1)

## Proteins
Glycerol-3-phosphate dehydrogenase [NAD(+)], cytoplasmic (Gpd1, P13707); Glycerol-3-phosphate dehydrogenase [NAD(+)], cytoplasmic (Gpd1, Q5DTS5); 1-Acyl-sn-glycerol-3-phosphate acyltransferase epsilon (Agpat5, Q9D1E8); 1-acyl-sn-glycerol-3-phosphate acyltransferase epsilon (Agpat5, Q8CGN6); Phosphatidate cytidylyltransferase 2 (Cds2, Q99L43); Phosphatidate cytidylyltransferase 2 (Cds2, Q6NSU1); CDP-diacylglycerol--glycerol-3-phosphate 3-phosphatidyltransferase, mitochondrial (Pgs1, Q8BHF7); CDP-diacylglycerol--glycerol-3-phosphate 3-phosphatidyltransferase, mitochondrial (Pgs1, Q8R4R7); Phosphatidylglycerophosphatase and protein-tyrosine phosphatase 1 (Ptpmt1, Q66GT5); Phosphatidylglycerophosphatase and protein-tyrosine phosphatase 1 (Ptpmt1, Q9D622); Glycerol-3-phosphate acyltransferase; Cardiolipin synthase

## Genes in the diagram
Gpam, Crls1

## Metabolites
CDP-DG(18:1(9Z)/18:1(9Z)); Coenzyme A; Cytidine monophosphate; Cytidine triphosphate; Dihydroxyacetone phosphate; Glycerol 3-phosphate; Hydrogen Ion; LysoPA(18:1(9Z)/0:0); NAD; NADH; Oleoyl-CoA; PA(18:1(9Z)/18:1(9Z)); PG(16:0/16:0); PGP(18:1(9Z)/18:1(9Z)); Phosphate; Pyrophosphate; Water

## References
PMID 3027100, PMID 3755721, PMID 3015943, PMID 1721057, PMID 16682971, PMID 16141072